Cardiolipin Biosynthesis CL(i-12:0/i-19:0/a-15:0/a-13:0) (SMP0053361, PW054269)

Organism: Homo sapiens
Category: Disease

Summary:
Cardiolipin (CL) is an important component of the inner mitochondrial membrane where it constitutes about 20% of the total lipid composition. It is essential for the optimal function of numerous enzymes that are involved in mitochondrial energy metabolism. (Wikipedia) Cardiolipin biosynthesis occurs mainly in the mitochondria, but there also exists an alternative synthesis route for CDP-diacylglycerol that takes place in the endoplasmic reticulum. This second route may supplement this pathway. All membrane-localized enzymes are coloured dark green in the image. First, dihydroxyacetone phosphate (or glycerone phosphate) from glycolysis is used by the cytosolic enzyme glycerol-3-phosphate dehydrogenase [NAD(+)] to synthesize sn-glycerol 3-phosphate. Second, the mitochondrial outer membrane enzyme glycerol-3-phosphate acyltransferase esterifies an acyl-group to the sn-1 position of sn-glycerol 3-phosphate to form 1-acyl-sn-glycerol 3-phosphate (lysophosphatidic acid or LPA). Third, the enzyme 1-acyl-sn-glycerol-3-phosphate acyltransferase converts LPA into phosphatidic acid (PA or 1,2-diacyl-sn-glycerol 3-phosphate) by esterifying an acyl-group to the sn-2 position of the glycerol backbone. PA is then transferred to the inner mitochondrial membrane to continue cardiolipin synthesis. Fourth, magnesium-dependent phosphatidate cytidylyltransferase catalyzes the conversion of PA into CDP-diacylglycerol. Fifth, CDP-diacylglycerol--glycerol-3-phosphate 3-phosphatidyltransferase synthesizes phosphatidylglycerophosphate (PGP). Sixth, phosphatidylglycerophosphatase and protein-tyrosine phosphatase dephosphorylates PGP to form phosphatidylglycerol (PG). Last, cardiolipin synthase catalyzes the synthesis of cardiolipin by transferring a phosphatidyl group from a second CDP-diacylglycerol to PG. It requires a divalent metal cation cofactor. Newly synthesized cardiolipins undergo remodeling, a process carried out by the enzyme tafazzin. A mutated tafazzin gene disrupts this post-synthetic remodeling and causes Barth syndrome (BTHS), an X-linked human disease (PMID: 16973164). BTHS patients seem to lack acyl specificity and consequently, many potential cardiolipin species can exist (PMID: 16226238).

Reactions and transport:
1. NADH + Dihydroxyacetone phosphate + Hydrogen Ion => NAD + Glycerol 3-phosphate; enzyme: Glycerol-3-phosphate dehydrogenase [NAD(+)], cytoplasmic (GPD1)
2. Isododecanoyl-CoA + Glycerol 3-phosphate => Coenzyme A + LPA(i-12:0/0:0); enzyme: Glycerol-3-phosphate acyltransferase 1, mitochondrial (GPAM)
3. LPA(i-12:0/0:0) + Isononadecanoyl-CoA => Coenzyme A + PA(i-12:0/i-19:0); enzyme: 1-acyl-sn-glycerol-3-phosphate acyltransferase epsilon (AGPAT5)
4. Cytidine triphosphate + PA(i-12:0/i-19:0) => CDP-DG(i-12:0/i-19:0) + Pyrophosphate; enzyme: Phosphatidate cytidylyltransferase 2 (CDS2); EC 2.7.7.41
5. CDP-DG(i-12:0/i-19:0) + Glycerol 3-phosphate => Cytidine monophosphate + PGP(i-12:0/i-19:0); enzyme: CDP-diacylglycerol--glycerol-3-phosphate 3-phosphatidyltransferase, mitochondrial (PGS1); EC 2.7.8.5
6. Water + PGP(i-12:0/i-19:0) => PG(i-12:0/i-19:0) + Phosphate; enzyme: Phosphatidylglycerophosphatase and protein-tyrosine phosphatase 1 (PTPMT1)
7. CDP-DG(a-15:0/a-13:0) + PG(i-12:0/i-19:0) => Cytidine monophosphate + CL(i-12:0/i-19:0/a-15:0/a-13:0); enzyme: Cardiolipin synthase (CRLS1)

Linked pathways:
Glycolysis via Dihydroxyacetone phosphate

Proteins:
Phosphatidate cytidylyltransferase 2 (CDS2, O95674); Cardiolipin synthase (CRLS1, Q9UJA2); CDP-diacylglycerol--glycerol-3-phosphate 3-phosphatidyltransferase, mitochondrial (PGS1, Q32NB8); Glycerol-3-phosphate acyltransferase 1, mitochondrial (GPAM, Q9HCL2); Glycerol-3-phosphate dehydrogenase [NAD(+)], cytoplasmic (GPD1, P21695); Phosphatidylglycerophosphatase and protein-tyrosine phosphatase 1 (PTPMT1, Q8WUK0); 1-acyl-sn-glycerol-3-phosphate acyltransferase epsilon (AGPAT5, Q9NUQ2)

Metabolites:
CDP-DG(a-15:0/a-13:0); CDP-DG(i-12:0/i-19:0); CL(i-12:0/i-19:0/a-15:0/a-13:0); Coenzyme A; Cytidine monophosphate; Cytidine triphosphate; Dihydroxyacetone phosphate; Glycerol 3-phosphate; Hydrogen Ion; Isododecanoyl-CoA; Isononadecanoyl-CoA; LPA(i-12:0/0:0); NAD; NADH; PA(i-12:0/i-19:0); PG(i-12:0/i-19:0); PGP(i-12:0/i-19:0); Phosphate; Pyrophosphate; Water

References:
PMID 16678169, PMID 21173190, PMID 22409430, PMID 18238778, PMID 16460752, PMID 24549054, PMID 7772607, PMID 14702039, PMID 17974005